One subsystem of AGORA2 Pseudomonas aeruginosa NCGM2 S1, a genome-scale metabolic model of Pseudomonas aeruginosa NCGM2 S1, version 2.01: 10 reactions and 30 genes.
Reactions are grouped by the subsystem they have in other AGORA2 strains.

1. Alanine Racemase, EC 5.1.1.1
   L-alanine <-> D-alanine  (cytoplasm)
   Genes: 1089456.3.593.peg or 1089456.3.6041.peg

2. D-alanine--D-alanine ligase (EC 6.3.2.4)
   2 D-alanine + ATP -> ADP + D-Alanyl-D-alanine + H+ + phosphate  (cytoplasm)
   Genes: 1089456.5.peg.1185 or 1089456.5.peg.5387

3. D-Amino acid dehydrogenase, EC 1.4.99.1
   D-alanine + FAD + H2O -> FADH2 + Ammonium + Pyruvate  (cytoplasm)
   Genes: 1089456.5.peg.3697 or 1089456.5.peg.430 or 1089456.5.peg.6051

4. ala-L[c]:3-oxopropanoate aminotransferase, EC 2.6.1.18
   2-methyl-3-oxopropanoate + L-alanine <-> (S)-3-aminoisobutyric acid + Pyruvate  (cytoplasm)
   Genes: 1089456.5.peg.139 or 1089456.5.peg.728 or 1089456.5.peg.6061 or 1089456.5.peg.230 or 1089456.5.peg.315

5. Argininosuccinate Lyase, EC 4.3.2.1
   N(omega)-(L-Arginino)succinate <-> L-arginine + Fumarate  (cytoplasm)
   Genes: 1089456.3.3629_25.peg or 1089456.3.4612_25.peg or 1089456.3.6001_26.peg

6. Argininosuccinate Synthase, EC 6.3.4.5
   L-aspartate + ATP + L-citrulline -> AMP + N(omega)-(L-Arginino)succinate + H+ + Diphosphate  (cytoplasm)
   Genes: 1089456.3.4620_23.peg

7. Asparagine Synthase (Glutamine-Hydrolysing), EC 6.3.5.4
   L-aspartate + ATP + L-glutamine + H2O -> AMP + L-asparagine + L-glutamate + H+ + Diphosphate  (cytoplasm)
   Genes: 1089456.3.2067_11.peg or 1089456.3.3038_11.peg or 1089456.3.4569_11.peg or 1089456.3.55_11.peg

8. L-Asparagine Amidohydrolase / Cyanoamino Acid Metabolism / Nitrogen Metabolism Ec:3.5.1.1 Ec:3.5.1.38
   L-asparagine + H2O -> L-aspartate + Ammonium  (cytoplasm)
   Genes: 1089456.3.2203_15.peg or 1089456.3.3237_16.peg

9. L-aspartase, EC 4.3.1.1
   L-aspartate -> Fumarate + Ammonium  (cytoplasm)
   Genes: 1089456.5.peg.1669 or 1089456.5.peg.2359 or 1089456.5.peg.6181

10. Aspartate Transaminase, EC 2.6.1.1
   2-Oxoglutarate + L-aspartate <-> L-glutamate + Oxaloacetate  (cytoplasm)
   Genes: 1089456.3.347.peg or 1089456.3.5311.peg or 1089456.3.5347.peg or 1089456.3.545.peg or 1089456.3.6022.peg

Subsystem: Alanine and aspartate metabolism